Pathway: Biosynthesis of amino acids - Dehalococcoides mccartyi CBDB1
KEGG pathway deh01230
Organism: Dehalococcoides mccartyi CBDB1 (Prokaryotes > Bacteria > Chloroflexota > Dehalococcoides)
Derived from the reference map by orthology, which does not show that the pathway is active here.
Class: Pathway map

Valine/isoleucine biosynthesis, pyruvate => valine / 2-oxobutanoate => isoleucine (module M00019, complete in this genome):
(1) Pyruvate => (S)-2-Acetolactate. (S)-2-Acetolactate + CO2 <=> 2 Pyruvate (R00226, EC 2.2.1.6). Catalysed by acetolactate synthase I/II/III large subunit: ilvB (cbdbA813); acetolactate synthase I/III small subunit: ilvN (cbdbA812).
(2) (S)-2-Acetolactate <=> 3-Hydroxy-3-methyl-2-oxobutanoic acid (R05071, EC 1.1.1.86). Catalysed by ketol-acid reductoisomerase: ilvC (cbdbA811).
(3) 3-Hydroxy-3-methyl-2-oxobutanoic acid => (R)-2,3-Dihydroxy-3-methylbutanoate. (R)-2,3-Dihydroxy-3-methylbutanoate + NADP+ <=> 3-Hydroxy-3-methyl-2-oxobutanoic acid + NADPH + H+ (R04440, EC 1.1.1.86). Catalysed by ketol-acid reductoisomerase: ilvC.
  Alternative to steps 2-3: (S)-2-Acetolactate => (R)-2,3-Dihydroxy-3-methylbutanoate. (R)-2,3-Dihydroxy-3-methylbutanoate + NADP+ <=> (S)-2-Acetolactate + NADPH + H+ (R04439, EC 1.1.1.86). Catalysed by ketol-acid reductoisomerase: ilvC.
(4) (R)-2,3-Dihydroxy-3-methylbutanoate => 3-Methyl-2-oxobutanoic acid. (R)-2,3-Dihydroxy-3-methylbutanoate <=> 3-Methyl-2-oxobutanoic acid + H2O (R04441, EC 4.2.1.9). Catalysed by dihydroxy-acid dehydratase: ilvD (cbdbA815).
(5) 3-Methyl-2-oxobutanoic acid <=> L-Valine. L-Valine + 2-Oxoglutarate <=> 3-Methyl-2-oxobutanoic acid + L-Glutamate (R01214, EC 2.6.1.42). Catalysed by branched-chain amino acid aminotransferase: ilvE (cbdbA11).
(6) New starting compound: 2-Oxobutanoate => (S)-2-Aceto-2-hydroxybutanoate. Pyruvate + 2-Oxobutanoate <=> (S)-2-Aceto-2-hydroxybutanoate + CO2 (R08648, EC 2.2.1.6). Catalysed by acetolactate synthase I/II/III large subunit: ilvB; acetolactate synthase I/III small subunit: ilvN.
(7) (S)-2-Aceto-2-hydroxybutanoate <=> (R)-3-Hydroxy-3-methyl-2-oxopentanoate (R05069, EC 1.1.1.86). Catalysed by ketol-acid reductoisomerase: ilvC.
(8) (R)-3-Hydroxy-3-methyl-2-oxopentanoate => (R)-2,3-Dihydroxy-3-methylpentanoate. (R)-2,3-Dihydroxy-3-methylpentanoate + NADP+ <=> (R)-3-Hydroxy-3-methyl-2-oxopentanoate + NADPH + H+ (R05068, EC 1.1.1.86). Catalysed by ketol-acid reductoisomerase: ilvC.
(9) (R)-2,3-Dihydroxy-3-methylpentanoate => (S)-3-Methyl-2-oxopentanoic acid. (R)-2,3-Dihydroxy-3-methylpentanoate <=> (S)-3-Methyl-2-oxopentanoic acid + H2O (R05070, EC 4.2.1.9). Catalysed by dihydroxy-acid dehydratase: ilvD.
(10) (S)-3-Methyl-2-oxopentanoic acid <=> L-Isoleucine. L-Isoleucine + 2-Oxoglutarate <=> (S)-3-Methyl-2-oxopentanoic acid + L-Glutamate (R02199, EC 2.6.1.42). Catalysed by branched-chain amino acid aminotransferase: ilvE.

Lysine biosynthesis, DAP aminotransferase pathway, aspartate => lysine (module M00527, complete in this genome):
(1) L-Aspartate => 4-Phospho-L-aspartate. ATP + L-Aspartate <=> ADP + 4-Phospho-L-aspartate (R00480, EC 2.7.2.4). Catalysed by aspartate kinase: metL (cbdbA1731).
(2) 4-Phospho-L-aspartate => L-Aspartate 4-semialdehyde. L-Aspartate 4-semialdehyde + Orthophosphate + NADP+ <=> 4-Phospho-L-aspartate + NADPH + H+ (R02291, EC 1.2.1.11). Catalysed by aspartate-semialdehyde dehydrogenase: asd (cbdbA934).
(3) L-Aspartate 4-semialdehyde => (2S,4S)-4-Hydroxy-2,3,4,5-tetrahydrodipicolinate. L-Aspartate 4-semialdehyde + Pyruvate <=> (2S,4S)-4-Hydroxy-2,3,4,5-tetrahydrodipicolinate + H2O (R10147, EC 4.3.3.7). Catalysed by 4-hydroxy-tetrahydrodipicolinate synthase: dapA (cbdbA935).
(4) (2S,4S)-4-Hydroxy-2,3,4,5-tetrahydrodipicolinate => 2,3,4,5-Tetrahydrodipicolinate. 2,3,4,5-Tetrahydrodipicolinate + NAD+ + H2O <=> (2S,4S)-4-Hydroxy-2,3,4,5-tetrahydrodipicolinate + NADH + H+ (R04198, EC 1.17.1.8). Catalysed by 4-hydroxy-tetrahydrodipicolinate reductase: dapB (cbdbA933). Alternatively: 2,3,4,5-Tetrahydrodipicolinate + NADP+ + H2O <=> (2S,4S)-4-Hydroxy-2,3,4,5-tetrahydrodipicolinate + NADPH + H+ (R04199, EC 1.17.1.8). Catalysed by 4-hydroxy-tetrahydrodipicolinate reductase: dapB.
(5) 2,3,4,5-Tetrahydrodipicolinate => LL-2,6-Diaminoheptanedioate. LL-2,6-Diaminoheptanedioate + 2-Oxoglutarate <=> 2,3,4,5-Tetrahydrodipicolinate + L-Glutamate + H2O (R07613, EC 2.6.1.83). Catalysed by LL-diaminopimelate aminotransferase: cbdbA714.
(6) LL-2,6-Diaminoheptanedioate <=> meso-2,6-Diaminoheptanedioate (R02735, EC 5.1.1.7). Catalysed by diaminopimelate epimerase: dapF (cbdbA715).
(7) meso-2,6-Diaminoheptanedioate => L-Lysine. meso-2,6-Diaminoheptanedioate <=> L-Lysine + CO2 (R00451, EC 4.1.1.20). Catalysed by diaminopimelate decarboxylase: lysA (cbdbA508).

Tryptophan biosynthesis, chorismate => tryptophan (module M00023, complete in this genome):
(1) Chorismate => Anthranilate. Chorismate + Ammonia <=> Anthranilate + Pyruvate + H2O (R00985, EC 4.1.3.27). Catalysed by anthranilate synthase component I: trpE (cbdbA1441); anthranilate synthase component II: trpG (cbdbA1442). Alternatively: Chorismate + L-Glutamine <=> Anthranilate + Pyruvate + L-Glutamate (R00986, EC 4.1.3.27). Catalysed by anthranilate synthase component I: trpE; anthranilate synthase component II: trpG.
(2) Anthranilate => N-(5-Phospho-D-ribosyl)anthranilate. N-(5-Phospho-D-ribosyl)anthranilate + Diphosphate <=> Anthranilate + 5-Phospho-alpha-D-ribose 1-diphosphate (R01073, EC 2.4.2.18). Catalysed by anthranilate phosphoribosyltransferase: trpD (cbdbA1444), trpD (cbdbA146).
(3) N-(5-Phospho-D-ribosyl)anthranilate <=> 1-(2-Carboxyphenylamino)-1-deoxy-D-ribulose 5-phosphate (R03509, EC 5.3.1.24). Catalysed by phosphoribosylanthranilate isomerase: trpF (cbdbA1447).
(4) 1-(2-Carboxyphenylamino)-1-deoxy-D-ribulose 5-phosphate => Indoleglycerol phosphate. 1-(2-Carboxyphenylamino)-1-deoxy-D-ribulose 5-phosphate <=> Indoleglycerol phosphate + CO2 + H2O (R03508, EC 4.1.1.48). Catalysed by indole-3-glycerol phosphate synthase: trpC (cbdbA1445).
(5) Indoleglycerol phosphate => L-Tryptophan. L-Serine + Indoleglycerol phosphate <=> L-Tryptophan + D-Glyceraldehyde 3-phosphate + H2O (R02722, EC 4.2.1.20). Catalysed by tryptophan synthase alpha chain: trpA (cbdbA1451); tryptophan synthase beta chain: trpB (cbdbA1450); tryptophan synthase beta chain: cbdbA1008.

Ornithine biosynthesis, glutamate => ornithine (module M00028, complete in this genome):
(1) L-Glutamate => N-Acetyl-L-glutamate. Acetyl-CoA + L-Glutamate <=> CoA + N-Acetyl-L-glutamate (R00259, EC 2.3.1.1). Catalysed by amino-acid N-acetyltransferase: cbdbA417; glutamate N-acetyltransferase / amino-acid N-acetyltransferase: argJ (cbdbA1179).
(2) N-Acetyl-L-glutamate => N-Acetyl-L-glutamate 5-phosphate. ATP + N-Acetyl-L-glutamate <=> ADP + N-Acetyl-L-glutamate 5-phosphate (R02649, EC 2.7.2.8). Catalysed by acetylglutamate kinase: argB (cbdbA1180).
(3) N-Acetyl-L-glutamate 5-phosphate => N-Acetyl-L-glutamate 5-semialdehyde. N-Acetyl-L-glutamate 5-semialdehyde + Orthophosphate + NADP+ <=> N-Acetyl-L-glutamate 5-phosphate + NADPH + H+ (R03443, EC 1.2.1.38). Catalysed by N-acetyl-gamma-glutamyl-phosphate reductase: argC (cbdbA1722).
(4) N-Acetyl-L-glutamate 5-semialdehyde => N-Acetylornithine. N-Acetylornithine + 2-Oxoglutarate <=> N-Acetyl-L-glutamate 5-semialdehyde + L-Glutamate (R02283, EC 2.6.1.11). Catalysed by acetylornithine/N-succinyldiaminopimelate aminotransferase: argD (cbdbA1181).
(5) N-Acetylornithine => L-Ornithine. N-Acetylornithine + L-Glutamate <=> L-Ornithine + N-Acetyl-L-glutamate (R02282, EC 2.3.1.35). Catalysed by glutamate N-acetyltransferase / amino-acid N-acetyltransferase: argJ.

Pentose phosphate pathway, non-oxidative phase, fructose-6P => ribose-5P (module M00007, complete in this genome):
(1) D-Fructose 6-phosphate + D-Glyceraldehyde 3-phosphate <=> D-Erythrose 4-phosphate + D-Xylulose 5-phosphate (R01067, EC 2.2.1.1). Catalysed by transketolase: tkt (cbdbA629).
(2) D-Erythrose 4-phosphate + D-Fructose 6-phosphate <=> Sedoheptulose 7-phosphate + D-Glyceraldehyde 3-phosphate. Sedoheptulose 7-phosphate + D-Glyceraldehyde 3-phosphate <=> D-Erythrose 4-phosphate + D-Fructose 6-phosphate (R08575, EC 2.2.1.2). Catalysed by transaldolase: tal (cbdbA1370).
(3) Sedoheptulose 7-phosphate + D-Glyceraldehyde 3-phosphate <=> D-Ribose 5-phosphate + D-Xylulose 5-phosphate (R01641, EC 2.2.1.1). Catalysed by transketolase: tkt.
(4) D-Xylulose 5-phosphate <=> D-Ribulose 5-phosphate. D-Ribulose 5-phosphate <=> D-Xylulose 5-phosphate (R01529, EC 5.1.3.1). Catalysed by ribulose-phosphate 3-epimerase: cbdbA627.
(5) D-Ribulose 5-phosphate <=> D-Ribose 5-phosphate. D-Ribose 5-phosphate <=> D-Ribulose 5-phosphate (R01056, EC 5.3.1.6). Catalysed by ribose 5-phosphate isomerase B: rpiB (cbdbA628).

Proline biosynthesis, glutamate => proline (module M00015, complete in this genome):
(1) L-Glutamate => L-Glutamyl 5-phosphate. ATP + L-Glutamate <=> ADP + L-Glutamyl 5-phosphate (R00239, EC 2.7.2.11). Catalysed by glutamate 5-kinase: proB (cbdbA1212).
(2) L-Glutamyl 5-phosphate => L-Glutamate 5-semialdehyde. L-Glutamate 5-semialdehyde + Orthophosphate + NADP+ <=> L-Glutamyl 5-phosphate + NADPH + H+ (R03313, EC 1.2.1.41). Catalysed by glutamate-5-semialdehyde dehydrogenase: proA (cbdbA1224).
(3) L-Glutamate 5-semialdehyde => (S)-1-Pyrroline-5-carboxylate. L-Glutamate 5-semialdehyde <=> (S)-1-Pyrroline-5-carboxylate + H2O (R03314). Non-enzymatic.
(4) (S)-1-Pyrroline-5-carboxylate => L-Proline. L-Proline + NADP+ <=> (S)-1-Pyrroline-5-carboxylate + NADPH + H+ (R01251, EC 1.5.1.2). Catalysed by pyrroline-5-carboxylate reductase: proC (cbdbA200).

Arginine biosynthesis, ornithine => arginine (module M00844, complete in this genome):
(1) Carbamoyl phosphate + L-Ornithine => L-Citrulline. Carbamoyl phosphate + L-Ornithine <=> Orthophosphate + L-Citrulline (R01398, EC 2.1.3.3). Catalysed by ornithine carbamoyltransferase: argF (cbdbA1353).
(2) L-Citrulline + L-Aspartate => N-(L-Arginino)succinate. ATP + L-Citrulline + L-Aspartate <=> AMP + Diphosphate + N-(L-Arginino)succinate (R01954, EC 6.3.4.5). Catalysed by argininosuccinate synthase: argG (cbdbA1183).
(3) N-(L-Arginino)succinate => L-Arginine + Fumarate. N-(L-Arginino)succinate <=> Fumarate + L-Arginine (R01086, EC 4.3.2.1). Catalysed by argininosuccinate lyase: argH (cbdbA1185).

Cysteine biosynthesis, serine => cysteine (module M00021, complete in this genome):
(1) L-Serine => O-Acetyl-L-serine. L-Serine + Acetyl-CoA <=> O-Acetyl-L-serine + CoA (R00586, EC 2.3.1.30). Catalysed by serine O-acetyltransferase: cysE (cbdbA1678).
(2) O-Acetyl-L-serine + Hydrogen sulfide => L-Cysteine. O-Acetyl-L-serine + Hydrogen sulfide <=> L-Cysteine + Acetate (R00897, EC 2.5.1.47). Catalysed by cysteine synthase: cysK (cbdbA1063).

Shikimate pathway, phosphoenolpyruvate + erythrose-4P => chorismate (module M00022, partly present):
(1) Phosphoenolpyruvate + D-Erythrose 4-phosphate => 2-Dehydro-3-deoxy-D-arabino-heptonate 7-phosphate. Phosphoenolpyruvate + D-Erythrose 4-phosphate + H2O <=> 2-Dehydro-3-deoxy-D-arabino-heptonate 7-phosphate + Orthophosphate (R01826, EC 2.5.1.54). Catalysed by 3-deoxy-7-phosphoheptulonate synthase: aroA (cbdbA1449), aroF (cbdbA432).
(2) 2-Dehydro-3-deoxy-D-arabino-heptonate 7-phosphate => 3-Dehydroquinate. 2-Dehydro-3-deoxy-D-arabino-heptonate 7-phosphate <=> 3-Dehydroquinate + Orthophosphate (R03083, EC 4.2.3.4). Catalysed by 3-dehydroquinate synthase: aroB (cbdbA351), aroB (cbdbA431).
(3) 3-Dehydroquinate => 3-Dehydroshikimate. 3-Dehydroquinate <=> 3-Dehydroshikimate + H2O (R03084, EC 4.2.1.10). Catalysed by 3-dehydroquinate dehydratase I: aroD (cbdbA430).
(4) 3-Dehydroshikimate => Shikimate. Reaction R02413. No gene is listed for this step.
(5) Shikimate => Shikimate 3-phosphate. ATP + Shikimate <=> ADP + Shikimate 3-phosphate (R02412, EC 2.7.1.71). Catalysed by shikimate kinase: aroK (cbdbA428).
(6) Shikimate 3-phosphate => 5-O-(1-Carboxyvinyl)-3-phosphoshikimate. Phosphoenolpyruvate + Shikimate 3-phosphate <=> Orthophosphate + 5-O-(1-Carboxyvinyl)-3-phosphoshikimate (R03460, EC 2.5.1.19). Catalysed by 3-phosphoshikimate 1-carboxyvinyltransferase: aroA (cbdbA427).
(7) 5-O-(1-Carboxyvinyl)-3-phosphoshikimate => Chorismate. 5-O-(1-Carboxyvinyl)-3-phosphoshikimate <=> Chorismate + Orthophosphate (R01714, EC 4.2.3.5). Catalysed by chorismate synthase: aroC (cbdbA425).

Histidine biosynthesis, PRPP => histidine (module M00026, partly present):
(1) 5-Phospho-alpha-D-ribose 1-diphosphate => 1-(5-Phospho-D-ribosyl)-ATP. 1-(5-Phospho-D-ribosyl)-ATP + Diphosphate <=> ATP + 5-Phospho-alpha-D-ribose 1-diphosphate (R01071, EC 2.4.2.17). Catalysed by ATP phosphoribosyltransferase: cbdbA828.
(2) 1-(5-Phospho-D-ribosyl)-ATP => Phosphoribosyl-AMP. Reaction R04035. No gene is listed for this step.
(3) Phosphoribosyl-AMP => 5-(5-Phospho-D-ribosylaminoformimino)-1-(5-phosphoribosyl)-imidazole-4-carboxamide. Phosphoribosyl-AMP + H2O <=> 5-(5-Phospho-D-ribosylaminoformimino)-1-(5-phosphoribosyl)-imidazole-4-carboxamide (R04037, EC 3.5.4.19). Catalysed by phosphoribosyl-AMP cyclohydrolase: hisI (cbdbA1276).
(4) 5-(5-Phospho-D-ribosylaminoformimino)-1-(5-phosphoribosyl)-imidazole-4-carboxamide <=> N-(5'-Phospho-D-1'-ribulosylformimino)-5-amino-1-(5''-phospho-D-ribosyl)-4-imidazolecarboxamide (R04640, EC 5.3.1.16). Catalysed by phosphoribosylformimino-5-aminoimidazole carboxamide ribotide isomerase: hisA (cbdbA1278).
(5) N-(5'-Phospho-D-1'-ribulosylformimino)-5-amino-1-(5''-phospho-D-ribosyl)-4-imidazolecarboxamide => D-erythro-1-(Imidazol-4-yl)glycerol 3-phosphate. N-(5'-Phospho-D-1'-ribulosylformimino)-5-amino-1-(5''-phospho-D-ribosyl)-4-imidazolecarboxamide + L-Glutamine <=> D-erythro-1-(Imidazol-4-yl)glycerol 3-phosphate + 1-(5'-Phosphoribosyl)-5-amino-4-imidazolecarboxamide + L-Glutamate (R04558, EC 4.3.2.10). Catalysed by imidazole glycerol-phosphate synthase subunit HisF: hisF (cbdbA1057), hisF (cbdbA916); imidazole glycerol-phosphate synthase subunit HisH: hisH (cbdbA1060).
(6) D-erythro-1-(Imidazol-4-yl)glycerol 3-phosphate => 3-(Imidazol-4-yl)-2-oxopropyl phosphate. D-erythro-1-(Imidazol-4-yl)glycerol 3-phosphate <=> 3-(Imidazol-4-yl)-2-oxopropyl phosphate + H2O (R03457, EC 4.2.1.19). Catalysed by imidazoleglycerol-phosphate dehydratase: hisB (cbdbA824).
(7) 3-(Imidazol-4-yl)-2-oxopropyl phosphate => L-Histidinol phosphate. L-Histidinol phosphate + 2-Oxoglutarate <=> 3-(Imidazol-4-yl)-2-oxopropyl phosphate + L-Glutamate (R03243, EC 2.6.1.9). Catalysed by histidinol-phosphate aminotransferase: cobD (cbdbA639), hisC (cbdbA825).
(8) L-Histidinol phosphate => L-Histidinol. Reaction R03013. No gene is listed for this step.
(9) L-Histidinol => L-Histidinal. L-Histidinol + NAD+ <=> L-Histidinal + NADH + H+ (R03012, EC 1.1.1.23). Catalysed by histidinol dehydrogenase: hisD (cbdbA826).
(10) L-Histidinal => L-Histidine. L-Histidinal + H2O + NAD+ <=> L-Histidine + NADH + H+ (R01163, EC 1.1.1.23). Catalysed by histidinol dehydrogenase: hisD.

Glycolysis, core module involving three-carbon compounds (module M00002, partly present):
(1) Glycerone phosphate <=> D-Glyceraldehyde 3-phosphate. D-Glyceraldehyde 3-phosphate <=> Glycerone phosphate (R01015, EC 5.3.1.1). Catalysed by triosephosphate isomerase (TIM): tpiA (cbdbA717).
(2) D-Glyceraldehyde 3-phosphate <=> 3-Phospho-D-glyceroyl phosphate. D-Glyceraldehyde 3-phosphate + Orthophosphate + NAD+ <=> 3-Phospho-D-glyceroyl phosphate + NADH + H+ (R01061, EC 1.2.1.12). Catalysed by glyceraldehyde 3-phosphate dehydrogenase (phosphorylating): gap (cbdbA569).
(3) 3-Phospho-D-glyceroyl phosphate <=> 3-Phospho-D-glycerate. ATP + 3-Phospho-D-glycerate <=> ADP + 3-Phospho-D-glyceroyl phosphate (R01512, EC 2.7.2.3). Catalysed by phosphoglycerate kinase: pgk (cbdbA719).
(4) 3-Phospho-D-glycerate <=> 2-Phospho-D-glycerate. 2-Phospho-D-glycerate <=> 3-Phospho-D-glycerate (R01518, EC 5.4.2.12). Catalysed by 2,3-bisphosphoglycerate-independent phosphoglycerate mutase: cbdbA1734, cbdbA718.
(5) 2-Phospho-D-glycerate <=> Phosphoenolpyruvate. 2-Phospho-D-glycerate <=> Phosphoenolpyruvate + H2O (R00658, EC 4.2.1.11). Catalysed by enolase 1/2/3: eno (cbdbA573).
(6) Phosphoenolpyruvate => Pyruvate. Reaction R00200. No gene is listed for this step.

Threonine biosynthesis, aspartate => homoserine => threonine (module M00018, partly present):
(1) L-Aspartate => 4-Phospho-L-aspartate. Reaction R00480 (metL), as in step 1 of module M00527.
(2) 4-Phospho-L-aspartate => L-Aspartate 4-semialdehyde. Reaction R02291 (asd), as in step 2 of module M00527.
(3) L-Aspartate 4-semialdehyde => L-Homoserine. L-Homoserine + NAD+ <=> L-Aspartate 4-semialdehyde + NADH + H+ (R01773, EC 1.1.1.3). Catalysed by homoserine dehydrogenase: metM (cbdbA1123). Alternatively: L-Homoserine + NADP+ <=> L-Aspartate 4-semialdehyde + NADPH + H+ (R01775, EC 1.1.1.3). Catalysed by homoserine dehydrogenase: metM.
(4) L-Homoserine => O-Phospho-L-homoserine. Reaction R01771. No gene is listed for this step.
(5) O-Phospho-L-homoserine => L-Threonine. O-Phospho-L-homoserine + H2O <=> L-Threonine + Orthophosphate (R01466, EC 4.2.3.1). Catalysed by threonine synthase: thrC (cbdbA1122).

Tyrosine biosynthesis, chorismate => HPP => tyrosine (module M00025, partly present):
(1) Chorismate <=> Prephenate (R01715, EC 5.4.99.5). Catalysed by chorismate mutase / prephenate dehydratase: pheA (cbdbA424).
(2) Prephenate => 3-(4-Hydroxyphenyl)pyruvate. Prephenate + NAD+ <=> 3-(4-Hydroxyphenyl)pyruvate + CO2 + NADH + H+ (R01728, EC 1.3.1.12). Catalysed by prephenate dehydrogenase: cbdbA423.
(3) 3-(4-Hydroxyphenyl)pyruvate => L-Tyrosine. L-Tyrosine + 2-Oxoglutarate <=> 3-(4-Hydroxyphenyl)pyruvate + L-Glutamate (R00734, EC 2.6.1.9). Catalysed by histidinol-phosphate aminotransferase: cobD, hisC.

Isoleucine biosynthesis, pyruvate => 2-oxobutanoate (module M00535, partly present):
(1) Pyruvate => (R)-2-Methylmalate. Reaction R07399. No gene is listed for this step.
(2) (R)-2-Methylmalate => 2-Methylmaleate. (R)-2-Methylmalate <=> 2-Methylmaleate + H2O (R03896, EC 4.2.1.35). Catalysed by 3-isopropylmalate/(R)-2-methylmalate dehydratase large subunit: cbdbA405, leuC (cbdbA806); 3-isopropylmalate/(R)-2-methylmalate dehydratase small subunit: cbdbA407, leuD (cbdbA805).
(3) 2-Methylmaleate => D-erythro-3-Methylmalate. 2-Methylmaleate + H2O <=> D-erythro-3-Methylmalate (R03898, EC 4.2.1.35). Catalysed by 3-isopropylmalate/(R)-2-methylmalate dehydratase large subunit: cbdbA405, leuC; 3-isopropylmalate/(R)-2-methylmalate dehydratase small subunit: cbdbA407, leuD.
(4) D-erythro-3-Methylmalate => 2-Oxobutanoate. 2-Oxobutanoate + CO2 + NADH + H+ <=> D-erythro-3-Methylmalate + NAD+ (R00994, EC 1.1.1.85). Catalysed by 3-isopropylmalate dehydrogenase: leuB (cbdbA804).

Citrate cycle, first carbon oxidation, oxaloacetate => 2-oxoglutarate (module M00010, partly present):
(1) Oxaloacetate + Acetyl-CoA => Citrate. Citrate + CoA <=> Acetyl-CoA + H2O + Oxaloacetate (R00351, EC 2.3.3.3). Catalysed by citrate (Re)-synthase: cbdbA1708.
(2) Citrate => Isocitrate. Reaction R01325 then R01900 or R01324. No gene is listed for this step.
(3) Isocitrate => 2-Oxoglutarate. Isocitrate + NAD+ <=> 2-Oxoglutarate + CO2 + NADH + H+ (R00709, EC 1.1.1.41). Catalysed by isocitrate dehydrogenase (NAD+): cbdbA408.

Further reactions:
  N-Succinyl-2-L-amino-6-oxoheptanedioate => N-Succinyl-LL-2,6-diaminoheptanedioate. N-Succinyl-LL-2,6-diaminoheptanedioate + 2-Oxoglutarate <=> N-Succinyl-2-L-amino-6-oxoheptanedioate + L-Glutamate (R04475, EC 2.6.1.17). Catalysed by acetylornithine/N-succinyldiaminopimelate aminotransferase: argD.
  L-Methionine => S-Adenosyl-L-methionine. Orthophosphate + Diphosphate + S-Adenosyl-L-methionine <=> ATP + L-Methionine + H2O (R00177, EC 2.5.1.6). Catalysed by S-adenosylmethionine synthetase: metK (cbdbA476).
  D-Fructose 6-phosphate <=> D-Fructose 1,6-bisphosphate. ATP + D-Fructose 6-phosphate <=> ADP + D-Fructose 1,6-bisphosphate (R00756, EC 2.7.1.11). Catalysed by 6-phosphofructokinase 2: cbdbA1296.
  D-Fructose 1,6-bisphosphate <=> D-Glyceraldehyde 3-phosphate. D-Fructose 1,6-bisphosphate <=> Glycerone phosphate + D-Glyceraldehyde 3-phosphate (R01068, EC 4.1.2.13). Catalysed by fructose 1,6-bisphosphate aldolase/phosphatase: cbdbA1142.
  3-Phospho-D-glycerate <=> 3-Phosphonooxypyruvate. 3-Phospho-D-glycerate + NAD+ <=> 3-Phosphonooxypyruvate + NADH + H+ (R01513, EC 1.1.1.95). Catalysed by D-3-phosphoglycerate dehydrogenase / 2-oxoglutarate reductase: serA (cbdbA580).
  Prephenate => Phenylpyruvate. Prephenate <=> Phenylpyruvate + H2O + CO2 (R01373, EC 4.2.1.51). Catalysed by prephenate dehydratase: pheA (cbdbA1639); chorismate mutase / prephenate dehydratase: pheA.
  Phenylpyruvate => L-Phenylalanine. L-Phenylalanine + 2-Oxoglutarate <=> Phenylpyruvate + L-Glutamate (R00694, EC 2.6.1.9). Catalysed by histidinol-phosphate aminotransferase: cobD, hisC.
  L-Arogenate => L-Phenylalanine. L-Arogenate <=> L-Phenylalanine + H2O + CO2 (R00691, EC 4.2.1.51). Catalysed by prephenate dehydratase: pheA; chorismate mutase / prephenate dehydratase: pheA.
  D-Ribose 5-phosphate => 5-Phospho-alpha-D-ribose 1-diphosphate. ATP + D-Ribose 5-phosphate <=> AMP + 5-Phospho-alpha-D-ribose 1-diphosphate (R01049, EC 2.7.6.1). Catalysed by ribose-phosphate pyrophosphokinase: prs (cbdbA389).
  Pyruvate => Oxaloacetate. ATP + Pyruvate + HCO3- <=> ADP + Orthophosphate + Oxaloacetate (R00344, EC 6.4.1.1). Catalysed by pyruvate carboxylase subunit A: accC (cbdbA141); pyruvate carboxylase subunit B: oadA (cbdbA139).
  3-Methyl-2-oxobutanoic acid => alpha-Isopropylmalate. alpha-Isopropylmalate + CoA <=> Acetyl-CoA + 3-Methyl-2-oxobutanoic acid + H2O (R01213, EC 2.3.3.13). Catalysed by 2-isopropylmalate synthase: cbdbA803, leuA (cbdbA808).
  alpha-Isopropylmalate => (2R,3S)-3-Isopropylmalate. (2R,3S)-3-Isopropylmalate <=> alpha-Isopropylmalate (R10170, EC 4.2.1.33). Catalysed by 3-isopropylmalate/(R)-2-methylmalate dehydratase large subunit: cbdbA405, leuC; 3-isopropylmalate/(R)-2-methylmalate dehydratase small subunit: cbdbA407, leuD.
  (2R,3S)-3-Isopropylmalate => 4-Methyl-2-oxopentanoate. (2R,3S)-3-Isopropylmalate + NAD+ <=> 4-Methyl-2-oxopentanoate + CO2 + NADH + H+ (R10052, EC 1.1.1.85). Catalysed by 3-isopropylmalate dehydrogenase: leuB.
  L-Glutamate => L-Glutamine. ATP + L-Glutamate + Ammonia <=> ADP + Orthophosphate + L-Glutamine (R00253, EC 6.3.1.2). Catalysed by glutamine synthetase: glnA (cbdbA1050), glnA (cbdbA1568).
  L-Glutamine => L-Glutamate. 2 L-Glutamate + NADP+ <=> L-Glutamine + 2-Oxoglutarate + NADPH + H+ (R00114, EC 1.4.1.13). Catalysed by glutamate synthase (NADPH) small chain: gltA (cbdbA46).
  L-Threonine <=> Glycine. L-Threonine <=> Glycine + Acetaldehyde (R00751, EC 4.1.2.48). Catalysed by threonine aldolase: gly1 (cbdbA181).
  Glycine <=> L-Serine. 5,10-Methylenetetrahydrofolate + Glycine + H2O <=> Tetrahydrofolate + L-Serine (R00945, EC 2.1.2.1). Catalysed by glycine hydroxymethyltransferase: glyA (cbdbA390).
  (S)-1-Pyrroline-5-carboxylate => L-Proline. L-Proline + NAD+ <=> (S)-1-Pyrroline-5-carboxylate + NADH + H+ (R01248, EC 1.5.1.2). Catalysed by pyrroline-5-carboxylate reductase: proC.
  O-Phospho-L-serine => L-Cysteine. O-Phospho-L-serine + Hydrogen sulfide <=> L-Cysteine + Orthophosphate (R07274, EC 2.5.1.47). Catalysed by cysteine synthase: cysK.
  L-Histidinol => L-Histidine. L-Histidinol + 2 NAD+ + H2O <=> L-Histidine + 2 NADH + 2 H+ (R01158, EC 1.1.1.23). Catalysed by histidinol dehydrogenase: hisD.
  L-Leucine <=> 4-Methyl-2-oxopentanoate. L-Leucine + 2-Oxoglutarate <=> 4-Methyl-2-oxopentanoate + L-Glutamate (R01090, EC 2.6.1.42). Catalysed by branched-chain amino acid aminotransferase: ilvE.

Modules complete in this genome:
  Lysine biosynthesis, DAP aminotransferase pathway, aspartate => lysine (M00527)
  Valine/isoleucine biosynthesis, pyruvate => valine / 2-oxobutanoate => isoleucine (M00019)
  Cysteine biosynthesis, serine => cysteine (M00021)
  Tryptophan biosynthesis, chorismate => tryptophan (M00023)
  Ornithine biosynthesis, glutamate => ornithine (M00028)
  PRPP biosynthesis, ribose-5P => PRPP (M00005)
  Pentose phosphate pathway, non-oxidative phase, fructose-6P => ribose-5P (M00007)
  Proline biosynthesis, glutamate => proline (M00015)
  Leucine biosynthesis, 2-oxoisovalerate => 2-oxoisocaproate (M00432)
  Arginine biosynthesis, ornithine => arginine (M00844)
